Lactobacillus kunkeei strain MP2 (Tjmoutinho/Lactobacillus): Reactions with no subsystem (part 2 of 2)
Organism: Apilactobacillus kunkeei
247 reactions and 168 genes.

122. 4-methyl-hexanoyl-ACP:malonyl-[acyl-carrier-protein] C-acyltransferase (decarboxylating), EC 2.3.1.0
   Malonyl-acyl-carrierprotein- + 4-methyl-hexanoyl-ACP => CO2 + ACP + 6-methyl-3-oxo-octanoyl-ACP  (cytosol)
   Genes: 148814_._16_._peg_._788 and 148814_._16_._peg_._800

123. 6-methyl-3-oxo-octanoyl-ACP:NADP+ oxidoreductase, EC 1.1.1.0
   NADPH + H+ + 6-methyl-3-oxo-octanoyl-ACP => NADP + 6-methyl-3-hydroxy-octanoyl-ACP  (cytosol)

124. 6-methyl-3-hydroxy-octanoyl-ACP hydro-lyase, EC 4.2.1.0
   6-methyl-3-hydroxy-octanoyl-ACP => H2O + 6-methyl-trans-oct-2-enoyl-ACP  (cytosol)

125. 6-methyl-trans-oct-2-enoyl-ACP:NAD+ oxidoreductase (A-specific), EC 1.3.1.0
   NADH + H+ + 6-methyl-trans-oct-2-enoyl-ACP => NAD + 6-methyl-octanoyl-ACP  (cytosol)
   Genes: 148814_._16_._peg_._797

126. 6-methyl-octanoyl-ACP:malonyl-[acyl-carrier-protein] C-acyltransferase (decarboxylating), EC 2.3.1.0
   Malonyl-acyl-carrierprotein- + 6-methyl-octanoyl-ACP => CO2 + ACP + 8-methyl-3-oxo-decanoyl-ACP  (cytosol)
   Genes: 148814_._16_._peg_._788 and 148814_._16_._peg_._800

127. 8-methyl-3-oxo-decanoyl-ACP:NADP+ oxidoreductase, EC 1.1.1.0
   NADPH + H+ + 8-methyl-3-oxo-decanoyl-ACP => NADP + 8-methyl-3-hydroxy-decanoyl-ACP  (cytosol)

128. 8-methyl-3-hydroxy-decanoyl-ACP hydro-lyase, EC 4.2.1.0
   8-methyl-3-hydroxy-decanoyl-ACP => H2O + 8-methyl-trans-dec-2-enoyl-ACP  (cytosol)

129. 8-methyl-trans-dec-2-enoyl-ACP:NAD+ oxidoreductase (A-specific), EC 1.3.1.0
   NADH + H+ + 8-methyl-trans-dec-2-enoyl-ACP => NAD + 8-methyl-decanoyl-ACP  (cytosol)
   Genes: 148814_._16_._peg_._797

130. 8-methyl-decanoyl-ACP:malonyl-[acyl-carrier-protein] C-acyltransferase (decarboxylating), EC 2.3.1.0
   Malonyl-acyl-carrierprotein- + 8-methyl-decanoyl-ACP => CO2 + ACP + 10-methyl-3-oxo-dodecanoyl-ACP  (cytosol)
   Genes: 148814_._16_._peg_._788 and 148814_._16_._peg_._800

131. 10-methyl-3-oxo-dodecanoyl-ACP:NADP+ oxidoreductase, EC 1.1.1.0
   NADPH + H+ + 10-methyl-3-oxo-dodecanoyl-ACP => NADP + 10-methyl-3-hydroxy-dodecanoyl-ACP  (cytosol)

132. 10-methyl-3-hydroxy-dodecanoyl-ACP hydro-lyase, EC 4.2.1.0
   10-methyl-3-hydroxy-dodecanoyl-ACP => H2O + 10-methyl-trans-dodec-2-enoyl-ACP  (cytosol)

133. 10-methyl-trans-dodec-2-enoyl-ACP:NAD+ oxidoreductase (A-specific), EC 1.3.1.0
   NADH + H+ + 10-methyl-trans-dodec-2-enoyl-ACP => NAD + 10-methyl-dodecanoyl-ACP  (cytosol)
   Genes: 148814_._16_._peg_._797

134. 10-methyl-dodecanoyl-ACP:malonyl-[acyl-carrier-protein] C-acyltransferase (decarboxylating), EC 2.3.1.0
   Malonyl-acyl-carrierprotein- + 10-methyl-dodecanoyl-ACP => CO2 + ACP + 12-methyl-3-oxo-tetra-decanoyl-ACP  (cytosol)
   Genes: 148814_._16_._peg_._788 and 148814_._16_._peg_._800

135. 12-methyl-3-oxo-tetra-decanoyl-ACP:NADP+ oxidoreductase, EC 1.1.1.0
   NADPH + H+ + 12-methyl-3-oxo-tetra-decanoyl-ACP => NADP + 12-methyl-3-hydroxy-tetra-decanoyl-ACP  (cytosol)

136. 12-methyl-3-hydroxy-tetra-decanoyl-ACP hydro-lyase, EC 4.2.1.0
   12-methyl-3-hydroxy-tetra-decanoyl-ACP => H2O + 12-methyl-trans-tetra-dec-2-enoyl-ACP  (cytosol)

137. 12-methyl-trans-tetra-dec-2-enoyl-ACP:NAD+ oxidoreductase (A-specific), EC 1.3.1.0
   NADH + H+ + 12-methyl-trans-tetra-dec-2-enoyl-ACP => NAD + 12-methyl-tetra-decanoyl-ACP  (cytosol)
   Genes: 148814_._16_._peg_._797

138. 12-methyl-tetra-decanoyl-ACP:malonyl-[acyl-carrier-protein] C-acyltransferase (decarboxylating), EC 2.3.1.0
   Malonyl-acyl-carrierprotein- + 12-methyl-tetra-decanoyl-ACP => CO2 + ACP + 14-methyl-3-oxo-hexa-decanoyl-ACP  (cytosol)
   Genes: 148814_._16_._peg_._788 and 148814_._16_._peg_._800

139. 14-methyl-3-oxo-hexa-decanoyl-ACP:NADP+ oxidoreductase, EC 1.1.1.0
   NADPH + H+ + 14-methyl-3-oxo-hexa-decanoyl-ACP => NADP + 14-methyl-3-hydroxy-hexa-decanoyl-ACP  (cytosol)

140. 14-methyl-3-hydroxy-hexa-decanoyl-ACP hydro-lyase, EC 4.2.1.0
   14-methyl-3-hydroxy-hexa-decanoyl-ACP => H2O + 14-methyl-trans-hexa-dec-2-enoyl-ACP  (cytosol)

141. 14-methyl-trans-hexa-dec-2-enoyl-ACP:NAD+ oxidoreductase (A-specific), EC 1.3.1.0
   NADH + H+ + 14-methyl-trans-hexa-dec-2-enoyl-ACP => NAD + 14-methyl-hexa-decanoyl-ACP  (cytosol)
   Genes: 148814_._16_._peg_._797

142. DNA replication
   => DNA replication  (cytosol)
   Genes: (148814_._16_._peg_._530 or 148814_._16_._peg_._82) and 148814_._16_._peg_._1099 and 148814_._16_._peg_._1185 and 148814_._16_._peg_._1190 and 148814_._16_._peg_._1191 and 148814_._16_._peg_._1200 and 148814_._16_._peg_._1213 and 148814_._16_._peg_._1259 and 148814_._16_._peg_._1274 and 148814_._16_._peg_._1330 and 148814_._16_._peg_._1331 and 148814_._16_._peg_._1349 and 148814_._16_._peg_._182 and 148814_._16_._peg_._188 and 148814_._16_._peg_._534 and 148814_._16_._peg_._535 and 148814_._16_._peg_._539 and 148814_._16_._peg_._540 and 148814_._16_._peg_._994

143. ATP:guanidinoethyyl-methyl-phosphate phosphotransferase, EC 2.7.3.7
   ATP + Guanidinoethyl methyl phosphate <=> ADP + H+ + N'-Phosphoguanidinoethyl methyl phosphate  (cytosol)
   Genes: 148814_._16_._peg_._271

144. ATP:D-ribose-5-phosphate 1-phosphotransferase, EC 2.7.1.18
   ATP + H+ + ribose-5-phosphate <=> ADP + Ribose 1,5-bisphosphate  (cytosol)
   Genes: 148814_._16_._peg_._25

145. isohexadecanoyl-phosphatidate cytidylyltransferase, EC 2.7.7.41
   CTP + 1,2-diisohexadecanoyl-sn-glycerol 3-phosphate <=> PPi + H+ + CDP-1,2-diisohexadecanoylglycerol  (cytosol)
   Genes: 148814_._16_._peg_._1132

146. rxn03463, EC 2.4.99.8
   CMP-N-acetylneuraminate + GT1a <=> CMP + H+ + GQ1  (cytosol)
   Genes: 148814_._16_._peg_._1253

147. ATP:nucleoside-phosphate phosphotransferase, EC 2.7.4.4
   ATP + Nucleoside phosphate <=> ADP + NDP  (cytosol)
   Genes: 148814_._16_._peg_._1256

148. CDP-diacylglycerol synthetase (n-C14:1), EC 2.7.7.41
   CTP + 1,2-ditetradec-7-enoyl-sn-glycerol 3-phosphate <=> PPi + H+ + CDP-1,2-ditetradec-7-enoylglycerol  (cytosol)
   Genes: 148814_._16_._peg_._1132

149. rxn03185, EC 2.4.99.8
   CMP-N-acetylneuraminate + GD1a <=> CMP + H+ + GT1b  (cytosol)
   Genes: 148814_._16_._peg_._1253

150. rxn02687, EC 1.1.1.379, 1.2.1.-
   NAD + (R)-Mandelate <=> NADH + H+ + Benzoylformate  (cytosol)
   Genes: 148814_._16_._peg_._863

151. ATP:sedoheptulose 1-phosphotransferase, EC 2.7.1.3
   ATP + Volemulose <=> ADP + Sedoheptulose 1-phosphate  (cytosol)
   Genes: 148814_._16_._peg_._920

152. reduced-riboflavin:NAD+ oxidoreductase, EC 1.5.1.30, 1.5.1.41
   NADH + 2 H+ + Riboflavin <=> NAD + Reduced riboflavin  (cytosol)
   Genes: 148814_._16_._peg_._1250

153. 2-Acetolactate carboxy-lyase, EC 4.1.1.5
   H+ + ALCTT => CO2 + ACTN  (cytosol)
   Genes: 148814_._16_._peg_._708

154. NAD kinase (dTTP), EC 2.7.1.23
   NAD + TTP <=> NADP + H+ + dTDP  (cytosol)
   Genes: 148814_._16_._peg_._1048

155. methionyl aminopeptidase
   H2O + gly-pro-L => Glycine + L-Proline  (cytosol)
   Genes: 148814_._16_._peg_._833

156. isotetradecanoyl-phosphatidate cytidylyltransferase, EC 2.7.7.41
   CTP + 1,2-diisotetradecanoyl-sn-glycerol 3-phosphate <=> PPi + H+ + CDP-1,2-diisotetradecanoylglycerol  (cytosol)
   Genes: 148814_._16_._peg_._1132

157. lactate oxidation, EC 1.1.2.3
   L-Lactate + Ubiquinone-8 => Pyruvate + Ubiquinol-8  (cytosol)
   Genes: 148814_._16_._peg_._1372 or 148814_._16_._peg_._238

158. 2-Acetolactate pyruvate-lyase (carboxylating), EC 2.2.1.6
   TPP + ALCTT <=> Pyruvate + 2-Hydroxyethyl-ThPP  (cytosol)
   Genes: 148814_._16_._peg_._690

159. Biuret amidohydrolase, EC 3.5.1.84
   H2O + H+ + Biuret <=> CO2 + NH3 + Urea  (cytosol)
   Genes: 148814_._16_._peg_._1086

160. 14-methyl-trans-pentadec-2-enoyl-ACP:NAD+ oxidoreductase (A-specific), EC 1.3.1.0
   NADH + H+ + 14-methyl-trans-pentadec-2-enoyl-ACP => NAD + 14-methyl-pentadecanoyl-ACP  (cytosol)
   Genes: 148814_._16_._peg_._797

161. Undecaprenyl-diphospho-N-acetylmuramoyl-(N-acetylglucosamine)-, EC 6.3.1.2
   ATP + NH3 + Undecaprenyl-diphospho-N-acetylmuramoyl-(N-acetylglucosamine)-L-alanyl-D-glutamyl-L-lysyl-D-alanyl-D-alanine => ADP + Phosphate + H+ + Undecaprenyl-diphospho-N-acetylmuramoyl-(N-acetylglucosamine)-L-alanyl-D-glutaminyl-L-lysyl-D-alanyl-D-alanine  (cytosol)
   Genes: 148814_._16_._peg_._1242

162. 10-methyl-trans-undec-2-enoyl-ACP:NAD+ oxidoreductase (A-specific), EC 1.3.1.0
   NADH + H+ + 10-methyl-trans-undec-2-enoyl-ACP => NAD + 10-methyl-undecanoyl-ACP  (cytosol)
   Genes: 148814_._16_._peg_._797

163. 10-methyl-undecanoyl-ACP:malonyl-[acyl-carrier-protein] C-acyltransferase (decarboxylating), EC 2.3.1.0
   Malonyl-acyl-carrierprotein- + 10-methyl-undecanoyl-ACP => CO2 + ACP + 12-methyl-3-oxo-tridecanoyl-ACP  (cytosol)
   Genes: 148814_._16_._peg_._788 and 148814_._16_._peg_._800

164. 6-methyl-trans-hept-2-enoyl-ACP:NAD+ oxidoreductase (A-specific), EC 1.3.1.0
   NADH + H+ + 6-methyl-trans-hept-2-enoyl-ACP => NAD + 6-methyl-heptanoyl-ACP  (cytosol)
   Genes: 148814_._16_._peg_._797

165. 6-methyl-heptanoyl-ACP:malonyl-[acyl-carrier-protein] C-acyltransferase (decarboxylating), EC 2.3.1.0
   Malonyl-acyl-carrierprotein- + 6-methyl-heptanoyl-ACP => CO2 + ACP + 8-methyl-3-oxo-nonanoyl-ACP  (cytosol)
   Genes: 148814_._16_._peg_._788 and 148814_._16_._peg_._800

166. guanylate kinase (GMP:dATP)
   H+ + dATP + GMP <=> GDP + dADP  (cytosol)
   Genes: 148814_._16_._peg_._1256

167. rxn03282, EC 1.1.1.1
   NAD + 5beta-Cholestane-3alpha,7alpha,26-triol <=> NADH + H+ + 3alpha,7alpha-Dihydroxy-5beta-cholestan-26-al  (cytosol)
   Genes: 148814_._16_._peg_._400 or 148814_._16_._peg_._608 or 148814_._16_._peg_._925

168. RNA transcription
   => RNA transcription  (cytosol)
   Genes: 148814_._16_._peg_._1137 and 148814_._16_._peg_._1179 and 148814_._16_._peg_._1273 and 148814_._16_._peg_._498 and 148814_._16_._peg_._499 and 148814_._16_._peg_._542 and 148814_._16_._peg_._949 and 148814_._16_._peg_._950 and 148814_._16_._peg_._982

169. N-Methylhexanamide amidohydrolase, EC 3.5.1.39
   H2O + N-Methylhexanamide <=> Methanamine + Hexanoate  (cytosol)
   Genes: 148814_._16_._peg_._1434

170. CDP-diacylglycerol synthetase (n-C12:0), EC 2.7.7.41
   CTP + 1,2-didodecanoyl-sn-glycerol 3-phosphate <=> PPi + H+ + CDP-1,2-didodecanoylglycerol  (cytosol)
   Genes: 148814_._16_._peg_._1132

171. alpha-D-Hexose 1-phosphate 1,6-phosphomutase, EC 5.4.2.2
   alpha-D-Hexose 1-phosphate <=> alpha-D-Hexose 6-phosphate  (cytosol)
   Genes: 148814_._16_._peg_._478

172. Acetyl-CoA:maltose O-acetyltransferase, EC 2.3.1.79
   Acetyl-CoA + Maltose => CoA + Acetyl-maltose  (cytosol)
   Genes: 148814_._16_._peg_._830

173. aminopeptidase, EC 3.4.13.18
   H2O + Ala-Leu => L-Alanine + L-Leucine  (cytosol)
   Genes: 148814_._16_._peg_._833

174. isotetradecanoyl-lipoteichoic acid synthesis (n=24), linked, unsubstituted, EC 2.7.8.12
   24 CDPglycerol + Diglucosyl-1,2 diisotetradecanoylglycerol <=> 24 CMP + 24 H+ + Isotetradecanoyllipoteichoic acid (n=24), linked, unsubstituted  (cytosol)
   Genes: 148814_._16_._peg_._1166

175. isotetradecanoyl-lipoteichoic acid synthesis (n=24), linked, glucose substituted, EC 2.4.1.52
   24 UDP-glucose + Isotetradecanoyllipoteichoic acid (n=24), linked, unsubstituted <=> 24 UDP + Isotetradecanoyllipoteichoic acid (n=24), linked, glucose substituted  (cytosol)
   Genes: 148814_._16_._peg_._320 or 148814_._16_._peg_._321 or 148814_._16_._peg_._746

176. Secondary_alcohol:NAD+ oxidoreductase, EC 1.1.1.1
   NAD + Secondary alcohol <=> NADH + H+ + Ketone  (cytosol)
   Genes: 148814_._16_._peg_._400 or 148814_._16_._peg_._608 or 148814_._16_._peg_._925

177. Protein biosynthesis
   => Protein biosynthesis  (cytosol)
   Genes: (148814_._16_._peg_._1231 or 148814_._16_._peg_._201) and 148814_._16_._peg_._1068 and 148814_._16_._peg_._1100 and 148814_._16_._peg_._1101 and 148814_._16_._peg_._1126 and 148814_._16_._peg_._115 and 148814_._16_._peg_._1159 and 148814_._16_._peg_._1160 and 148814_._16_._peg_._1169 and 148814_._16_._peg_._1176 and 148814_._16_._peg_._1177 and 148814_._16_._peg_._1222 and 148814_._16_._peg_._1223 and 148814_._16_._peg_._1244 and 148814_._16_._peg_._1246 and 148814_._16_._peg_._1260 and 148814_._16_._peg_._1267 and 148814_._16_._peg_._1281 and 148814_._16_._peg_._1285 and 148814_._16_._peg_._1335 and 148814_._16_._peg_._1345 and 148814_._16_._peg_._1346 and 148814_._16_._peg_._1348 and 148814_._16_._peg_._1370 and 148814_._16_._peg_._1387 and 148814_._16_._peg_._1423 and 148814_._16_._peg_._1448 and 148814_._16_._peg_._1454 and 148814_._16_._peg_._196 and 148814_._16_._peg_._197 and 148814_._16_._peg_._206 and 148814_._16_._peg_._207 and 148814_._16_._peg_._226 and 148814_._16_._peg_._231 and 148814_._16_._peg_._247 and 148814_._16_._peg_._263 and 148814_._16_._peg_._269 and 148814_._16_._peg_._273 and 148814_._16_._peg_._527 and 148814_._16_._peg_._529 and 148814_._16_._peg_._531 and 148814_._16_._peg_._541 and 148814_._16_._peg_._946 and 148814_._16_._peg_._952 and 148814_._16_._peg_._953 and 148814_._16_._peg_._955 and 148814_._16_._peg_._956 and 148814_._16_._peg_._957 and 148814_._16_._peg_._958 and 148814_._16_._peg_._959 and 148814_._16_._peg_._960 and 148814_._16_._peg_._961 and 148814_._16_._peg_._962 and 148814_._16_._peg_._963 and 148814_._16_._peg_._964 and 148814_._16_._peg_._965 and 148814_._16_._peg_._966 and 148814_._16_._peg_._967 and 148814_._16_._peg_._968 and 148814_._16_._peg_._969 and 148814_._16_._peg_._970 and 148814_._16_._peg_._971 and 148814_._16_._peg_._972 and 148814_._16_._peg_._973 and 148814_._16_._peg_._974 and 148814_._16_._peg_._975 and 148814_._16_._peg_._979 and 148814_._16_._peg_._980 and 148814_._16_._peg_._981 and 148814_._16_._peg_._983 and 148814_._16_._peg_._988 and 148814_._16_._peg_._989 and 148814_._16_._peg_._997 and 148814_._16_._peg_._998 and 148814_._16_._peg_._999

178. CDP-diacylglycerol synthetase (n-C16:1), EC 2.7.7.41
   CTP + 1,2-dihexadec-9-enoyl-sn-glycerol 3-phosphate <=> PPi + H+ + CDP-1,2-dihexadec-9-enoylglycerol  (cytosol)
   Genes: 148814_._16_._peg_._1132

179. anteisopentadecanoyl-phosphatidate cytidylyltransferase, EC 2.7.7.41
   CTP + 1,2-dianteisopentadecanoyl-sn-glycerol 3-phosphate <=> PPi + H+ + CDP-1,2-dianteisopentadecanoylglycerol  (cytosol)
   Genes: 148814_._16_._peg_._1132

180. UDPglucosamine 4-epimerase, EC 5.1.3.16
   UDP-glucosamine <=> UDP-galactosamine  (cytosol)
   Genes: 148814_._16_._peg_._801

181. ATP:erythritol 4-phosphotransferase, EC 2.7.1.27
   ATP + Phycite <=> ADP + D-Erythritol 4-phosphate  (cytosol)
   Genes: 148814_._16_._peg_._1288

182. 3-Oxooctodecanoyl-ACP:malonyl-[acyl-carrier-protein] C-acyltransferase (decarboxylating), EC 2.3.1.0
   hexadecanoyl-acp + Malonyl-acyl-carrierprotein- => CO2 + ACP + 3-Oxooctodecanoyl-ACP  (cytosol)
   Genes: 148814_._16_._peg_._788 and 148814_._16_._peg_._800

183. rxn04132
   H2O + 5-Hydroxyisourate => CO2 + H+ + (R)-Allantoin  (cytosol)

184. anteisopentadecanoyl-lipoteichoic acid synthesis (n=24), linked, unsubstituted, EC 2.7.8.12
   24 CDPglycerol + Diglucosyl-1,2 dianteisopentadecanoylglycerol <=> 24 CMP + 24 H+ + Anteisopentadecanoyllipoteichoic acid (n=24), linked, unsubstituted  (cytosol)
   Genes: 148814_._16_._peg_._1166

185. anteisopentadecanoyl-lipoteichoic acid synthesis (n=24), linked, glucose substituted, EC 2.4.1.52
   24 UDP-glucose + Anteisopentadecanoyllipoteichoic acid (n=24), linked, unsubstituted <=> 24 UDP + Anteisopentadecanoyllipoteichoic acid (n=24), linked, glucose substituted  (cytosol)
   Genes: 148814_._16_._peg_._320 or 148814_._16_._peg_._321 or 148814_._16_._peg_._746

186. ATP:protein-L-histidine N(pi)-phosphotransferase, EC 2.7.13.1
   ATP + Protein histidine <=> ADP + H+ + Protein N-pros-phosphohistidine  (cytosol)
   Genes: 148814_._16_._peg_._1401

187. CDP-diacylglycerol synthetase (n-C18:1), EC 2.7.7.41
   CTP + 1,2-dioctadec-11-enoyl-sn-glycerol 3-phosphate <=> PPi + H+ + CDP-1,2-dioctadec-11-enoylglycerol  (cytosol)
   Genes: 148814_._16_._peg_._1132

188. rxn06750, EC 2.4.99.8
   CMP-N-acetylneuraminate + GM2 <=> CMP + H+ + GD2  (cytosol)
   Genes: 148814_._16_._peg_._1253

189. CDP-diacylglycerol synthetase (n-C16:0), EC 2.7.7.41
   CTP + 1,2-dihexadecanoyl-sn-glycerol 3-phosphate <=> PPi + H+ + CDP-1,2-dihexadecanoylglycerol  (cytosol)
   Genes: 148814_._16_._peg_._1132

190. 4-methyl-trans-pent-2-enoyl-ACP:NAD+ oxidoreductase (A-specific), EC 1.3.1.0
   NADH + H+ + 4-methyl-trans-pent-2-enoyl-ACP => NAD + 4-methyl-pentanoyl-ACP  (cytosol)
   Genes: 148814_._16_._peg_._797

191. 4-methyl-pentanoyl-ACP:malonyl-[acyl-carrier-protein] C-acyltransferase (decarboxylating), EC 2.3.1.0
   Malonyl-acyl-carrierprotein- + 4-methyl-pentanoyl-ACP => CO2 + ACP + 6-methyl-3-oxo-heptanoyl-ACP  (cytosol)
   Genes: 148814_._16_._peg_._788 and 148814_._16_._peg_._800

192. 12-methyl-trans-tridec-2-enoyl-ACP:NAD+ oxidoreductase (A-specific), EC 1.3.1.0
   NADH + H+ + 12-methyl-trans-tridec-2-enoyl-ACP => NAD + 12-methyl-tridecanoyl-ACP  (cytosol)
   Genes: 148814_._16_._peg_._797

193. 12-methyl-tridecanoyl-ACP:malonyl-[acyl-carrier-protein] C-acyltransferase (decarboxylating), EC 2.3.1.0
   Malonyl-acyl-carrierprotein- + 12-methyl-tridecanoyl-ACP => CO2 + ACP + 14-methyl-3-oxo-pentadecanoyl-ACP  (cytosol)
   Genes: 148814_._16_._peg_._788 and 148814_._16_._peg_._800

194. [Protein]-L-serine epimerase, EC 5.1.1.16
   Protein serine <=> [Protein]-D-serine  (cytosol)
   Genes: 148814_._16_._peg_._1414

195. ADP:D-ribose-5-phosphate adenylyltransferase, EC 2.7.7.35
   ADP + ribose-5-phosphate <=> Phosphate + ADPribose  (cytosol)
   Genes: 148814_._16_._peg_._1029

196. isopentadecanoyl-lipoteichoic acid synthesis (n=24), linked, unsubstituted, EC 2.7.8.12
   24 CDPglycerol + Diglucosyl-1,2 diisopentadecanoylglycerol <=> 24 CMP + 24 H+ + Isopentadecanoyllipoteichoic acid (n=24), linked, unsubstituted  (cytosol)
   Genes: 148814_._16_._peg_._1166

197. isopentadecanoyl-lipoteichoic acid synthesis (n=24), linked, glucose substituted, EC 2.4.1.52
   24 UDP-glucose + Isopentadecanoyllipoteichoic acid (n=24), linked, unsubstituted <=> 24 UDP + Isopentadecanoyllipoteichoic acid (n=24), linked, glucose substituted  (cytosol)
   Genes: 148814_._16_._peg_._320 or 148814_._16_._peg_._321 or 148814_._16_._peg_._746

198. CMP-N-acetylneuraminate:alpha-N-acetylneuraminyl-2,3-beta-D-galactoside alpha-2,8-N-acetylneuraminyltransferase, EC 2.4.99.8
   CMP-N-acetylneuraminate + alpha-N-Acetylneuraminyl-2,3-beta-D-galactosyl-R <=> CMP + H+ + alpha-N-Acetylneuraminyl-2,8-alpha-N-acetylneuraminyl-2,3-beta-D- galactosyl-R  (cytosol)
   Genes: 148814_._16_._peg_._1253

199. D-glucose-6-phosphate aldose-ketose-isomerase, EC 5.3.1.9
   D-glucose-6-phosphate <=> D-fructose-6-phosphate  (cytosol)
   Genes: 148814_._16_._peg_._412

200. ITP:D-fructose-6-phosphate 1-phosphotransferase, EC 2.7.1.11
   ITP + D-fructose-6-phosphate <=> H+ + IDP + D-fructose-1,6-bisphosphate  (cytosol)
   Genes: 148814_._16_._peg_._1382 or 148814_._16_._peg_._945

201. UTP:D-fructose-6-phosphate 1-phosphotransferase, EC 2.7.1.11
   UTP + D-fructose-6-phosphate <=> UDP + H+ + D-fructose-1,6-bisphosphate  (cytosol)
   Genes: 148814_._16_._peg_._1382 or 148814_._16_._peg_._945

202. CTP:D-fructose-6-phosphate 1-phosphotransferase, EC 2.7.1.11
   CTP + D-fructose-6-phosphate <=> H+ + CDP + D-fructose-1,6-bisphosphate  (cytosol)
   Genes: 148814_._16_._peg_._1382 or 148814_._16_._peg_._945

203. ATP:D-fructose 6-phosphotransferase, EC 2.7.1.1, 2.7.1.4
   ATP + D-Fructose <=> ADP + H+ + D-fructose-6-phosphate  (cytosol)
   Genes: 148814_._16_._peg_._411 or 148814_._16_._peg_._588

204. Lysolecithin 2,3-acylmutase, EC 5.4.1.1
   3-Lysolecithin <=> 2-Lysolecithin  (cytosol)
   Genes: 148814_._16_._peg_._134

205. isopentadecanoyl-phosphatidate cytidylyltransferase, EC 2.7.7.41
   CTP + 1,2-diisopentadecanoyl-sn-glycerol 3-phosphate <=> PPi + H+ + CDP-1,2-diisopentadecanoylglycerol  (cytosol)
   Genes: 148814_._16_._peg_._1132

206. 8-methyl-trans-non-2-enoyl-ACP:NAD+ oxidoreductase (A-specific), EC 1.3.1.0
   NADH + H+ + 8-methyl-trans-non-2-enoyl-ACP => NAD + 8-methyl-nonanoyl-ACP  (cytosol)
   Genes: 148814_._16_._peg_._797

207. 8-methyl-nonanoyl-ACP:malonyl-[acyl-carrier-protein] C-acyltransferase (decarboxylating), EC 2.3.1.0
   Malonyl-acyl-carrierprotein- + 8-methyl-nonanoyl-ACP => CO2 + ACP + 10-methyl-3-oxo-undecanoyl-ACP  (cytosol)
   Genes: 148814_._16_._peg_._788 and 148814_._16_._peg_._800

208. myristoyl-lipoteichoic acid synthesis (n=24), linked, unsubstituted, EC 2.7.8.12
   24 CDPglycerol + Diglucosyl-1,2 dimyristoylglycerol <=> 24 CMP + 24 H+ + Myristoyllipoteichoic acid (n=24), linked, unsubstituted  (cytosol)
   Genes: 148814_._16_._peg_._1166

209. myristoyl-lipoteichoic acid synthesis (n=24), linked, glucose substituted, EC 2.4.1.52
   24 UDP-glucose + Myristoyllipoteichoic acid (n=24), linked, unsubstituted <=> 24 UDP + Myristoyllipoteichoic acid (n=24), linked, glucose substituted  (cytosol)
   Genes: 148814_._16_._peg_._320 or 148814_._16_._peg_._321 or 148814_._16_._peg_._746

210. Undecaprenyl-diphospho-N-acetylmuramoyl-(N-acetylglucosamine)-, EC 6.3.1.2
   ATP + NH3 + Undecaprenyl-diphospho-N-acetylmuramoyl--N-acetylglucosamine-L-ala-D-glu-meso-2-6-diaminopimeloyl-D-ala-D-ala => ADP + Phosphate + H+ + Undecaprenyl-diphospho-N-acetylmuramoyl-(N-acetylglucosamine)-L-alanyl-D-glutaminyl-meso-2,6-diaminopimeloyl-D-alanyl-D-alanine  (cytosol)
   Genes: 148814_._16_._peg_._1242

211. CDP-glycerol:poly(glycerophosphate) glycerophosphotransferase, EC 2.7.8.12
   45 CDPglycerol + N-Acetyl-beta-D-mannosaminyl-1,4-N-acetyl-D- glucosaminyldiphosphoundecaprenol <=> 45 CMP + 45 H+ + Prenol-45n teichoic acid  (cytosol)
   Genes: 148814_._16_._peg_._1166

212. Poly(glycerol-phosphate) alpha-glucosyltransferase, EC 2.4.1.52
   45 UDP-glucose + Prenol-45n teichoic acid <=> 45 UDP + Prenol-45n teichoic acid-glucose substituted  (cytosol)
   Genes: 148814_._16_._peg_._320 or 148814_._16_._peg_._321 or 148814_._16_._peg_._746

213. D-alanine-poly(phosphoribitol) ligase, EC 6.1.1.13
   45 ATP + 45 D-Alanine + Prenol-45n teichoic acid => 45 PPi + 45 AMP + 90 H+ + Prenol-45n teichoic acid-alanine substituted  (cytosol)

214. adenylate kinase (Inorganic triphosphate)
   AMP + Triphosphate <=> ADP + PPi  (cytosol)
   Genes: 148814_._16_._peg_._977

215. rxn04133
   H2O + 5-Hydroxyisourate => CO2 + H+ + Allantoin  (cytosol)

216. palmitoyl-lipoteichoic acid synthesis (n=24), linked, unsubstituted, EC 2.7.8.12
   24 CDPglycerol + Diglucosyl-1,2 dipalmitoylglycerol <=> 24 CMP + 24 H+ + Palmitoyllipoteichoic acid (n=24), linked, unsubstituted  (cytosol)
   Genes: 148814_._16_._peg_._1166

217. palmitoyl-lipoteichoic acid synthesis (n=24), linked, glucose substituted, EC 2.4.1.52
   24 UDP-glucose + Palmitoyllipoteichoic acid (n=24), linked, unsubstituted <=> 24 UDP + Palmitoyllipoteichoic acid (n=24), linked, glucose substituted  (cytosol)
   Genes: 148814_._16_._peg_._320 or 148814_._16_._peg_._321 or 148814_._16_._peg_._746

218. hydrogen peroxide reductase (thioredoxin), EC 1.11.1.-
   H2O2 + trdrd => 2 H2O + trdox  (cytosol)
   Genes: Thioredoxin

219. trans-Octodec-2-enoyl-ACP:NAD+ oxidoreductase (A-specific), EC 1.3.1.0
   NADH + H+ + trans-Octodec-2-enoyl-ACP => NAD + Octodecanoyl-ACP  (cytosol)
   Genes: 148814_._16_._peg_._797

220. rxn06759, EC 2.4.99.8
   CMP-N-acetylneuraminate + GM1 <=> CMP + H+ + GD1b  (cytosol)
   Genes: 148814_._16_._peg_._1253

221. CDP-diacylglycerol synthetase (n-C14:0), EC 2.7.7.41
   CTP + 1,2-ditetradecanoyl-sn-glycerol 3-phosphate <=> PPi + H+ + CDP-1,2-ditetradecanoylglycerol  (cytosol)
   Genes: 148814_._16_._peg_._1132

222. 2-dehydropantoate formaldehyde-lyase (3-methyl-2-oxobutanoate-forming), EC 2.1.2.11, 4.1.2.12
   2-Dehydropantoate <=> Formaldehyde + 3-Methyl-2-oxobutanoate  (cytosol)
   Genes: 148814_._16_._peg_._680

223. formaldehyde:NAD+ oxidoreductase (mycothiol-formylating), EC 1.2.1.-, 1.2.1.66
   NAD + Formaldehyde + Mycothiol <=> NADH + H+ + S-Formylmycothiol  (cytosol)
   Genes: 148814_._16_._peg_._863

224. Maltodextrin glucosidase (dextrin)
   5 H2O + Dextrin => 6 D-Glucose  (cytosol)

225. D-glucose aldose-ketose-isomerase, EC 5.3.1.5
   D-Glucose <=> D-Fructose  (cytosol)
   Genes: 148814_._16_._peg_._412

226. Lysophospholipase L2 (2-acylglycerophosphoglycerol, n-C18:0), EC 3.1.1.5
   H+ + ocdca + Glycerophosphoglycerol => H2O + 2-Acyl-sn-glycero-3-phosphoglycerol octadecanoyl  (cytosol)

227. Phospholipase A1 (phosphatidylglycerol, n-C18:0) (periplasm), EC 3.1.1.32
   H+ + ocdca + 2-Acyl-sn-glycero-3-phosphoglycerol octadecanoyl => H2O + Phosphatidylglycerol dioctadecanoyl  (cytosol)

228. stearoyl-cardiolipin synthase
   2 Phosphatidylglycerol dioctadecanoyl => Glycerol + Stearoylcardiolipin (B. subtilis)  (cytosol)

229. Lysophospholipase L2 (2-acylglycerophosphoethanolamine, n-C18:0), EC 3.1.1.5
   H+ + Glycerophosphoethanolamine + ocdca => H2O + 2-Acyl-sn-glycero-3-phosphoethanolamine (n-C18:0)  (cytosol)

230. Phospholipase A1 (phosphatidylethanolamine, n-C18:0) (periplasm), EC 3.1.1.32
   H+ + ocdca + 2-Acyl-sn-glycero-3-phosphoethanolamine (n-C18:0) => H2O + phosphatidylethanolamine dioctadecanoyl  (cytosol)

231. 2-octaprenyl-6-methoxyphenol hydroxylase
   O2 + 2-Octaprenyl-6-methoxyphenol => H2O + 2-Octaprenyl-6-methoxy-1,4-benzoquinone  (cytosol)

232. 2-octaprenylphenol hydroxylase
   O2 + 2 2-Octaprenylphenol => 2 2-Octaprenyl-6-hydroxyphenol  (cytosol)

233. TECA4S
   H2O + 30 UDP-glucose + 30 UDP-N-acetyl-D-galactosamine => 30 UDP + 30 H+ + 30 UMP + tcam  (cytosol)

234. trans-hexaprenyltranstransferase, EC 2.5.1.-, 2.5.1.30
   Isopentenyldiphosphate + all-trans-Hexaprenyl diphosphate => PPi + H+ + all-trans-Heptaprenyl diphosphate  (cytosol)

235. rxn12008, EC 2.5.1.-
   Isopentenyldiphosphate + all-trans-Heptaprenyl diphosphate => PPi + H+ + Farnesylfarnesylgeraniol  (cytosol)

236. cob(II)yrinic acid a,c-diamide reductase
   NAD + H+ + 2 Cob(I)yrinate diamide => NADH + 2 Cob(II)yrinate diamide  (cytosol)

237. Adenosine 3',5'-bisphosphate 3'-phosphohydrolase, EC 3.1.3.7
   H2O + Adenosine 3-5-bisphosphate => Phosphate + AMP  (cytosol)

238. Methyltransferase, EC 2.1.1.-
   S-Adenosyl-L-methionine + Tetrahydropteroyltri-L-glutamate => S-Adenosyl-homocysteine + H+ + 5-Methyltetrahydropteroyltri-L-glutamate  (cytosol)
   Genes: 148814_._16_._peg_._561

239. precorrin-5 C1-methyltransferase, EC 2.1.1.-
   S-Adenosyl-homocysteine + H+ + Acetaldehyde + Cobalt-precorrin 6 => H2O + S-Adenosyl-L-methionine + Cobalt-precorrin 5  (cytosol)

240. S-adenosylmethione:2-demethylmenaquinone methyltransferase
   S-Adenosyl-L-methionine + 2-Demethylmenaquinone 8 => S-Adenosyl-homocysteine + H+ + Menaquinone 8  (cytosol)

241. precorrin-6Y C5,15-methyltransferase (decarboxylating), EC 2.1.1.132
   CO2 + 2 S-Adenosyl-homocysteine + H+ + Cobalt-precorrin 8 => 2 S-Adenosyl-L-methionine + Cobalt-precorrin 6B  (cytosol)

242. Cobalt-precorrin-2 C(20)-methyltransferase, EC 2.1.1.151
   S-Adenosyl-homocysteine + Cobalt-precorrin 3 => S-Adenosyl-L-methionine + 2 H+ + Cobalt-precorrin 2  (cytosol)

243. S-adenosylmethione:2-demthylmenaquinone methyltransferase (menaquinone 7)
   S-Adenosyl-homocysteine + H+ + Menaquinone 7 => S-Adenosyl-L-methionine + 2dmmq7  (cytosol)

244. 1,4-dihydroxy-2-naphthoate octaprenyltransferase
   NADH + CO2 + PPi + H+ + 2dmmq7 => NAD + 1-4-Dihydroxy-2-naphthoate + all-trans-Heptaprenyl diphosphate  (cytosol)

245. L-Lactate dehydrogenase (menaquinone), EC 1.1.2.3
   L-Lactate + Menaquinone 8 => Pyruvate + Menaquinol 8  (cytosol)
   Genes: 148814_._16_._peg_._1372 or 148814_._16_._peg_._238

246. biotin-carboxyl-carrier-protein:carbon-dioxide ligase (ADP-forming), EC 6.3.4.14
   ATP + H2CO3 + Holo-[carboxylase] <=> ADP + Phosphate + H+ + Carboxybiotin-carboxyl-carrier protein  (cytosol)
   Genes: 148814_._16_._peg_._388 and 148814_._16_._peg_._792 and 148814_._16_._peg_._794

247. Acetyl-CoA:carbon-dioxide ligase (ADP-forming), EC 6.4.1.2
   Acetyl-CoA + Carboxybiotin-carboxyl-carrier protein => Malonyl-CoA + Holo-[carboxylase]  (cytosol)
   Genes: 148814_._16_._peg_._795 and 148814_._16_._peg_._796